Inositol phosphate metabolism in Acinetobacter baumannii ABNIH22
Subsystem of AGORA2 Acinetobacter baumannii ABNIH22, a genome-scale metabolic model of Acinetobacter baumannii ABNIH22, version 2.01. It holds 3 reactions and 1 gene.

1. Myo-Inositol 1-Phosphatase (MI1PP), EC 3.1.3.25
   H2O + 1D-myo-inositol 1-phosphate(2-) => myo-inositol + phosphate  (cytosol)
   Genes: ABNIH22_RS21655

2. Myo-Inositol 3-Phosphatase (MI3PP), EC 3.1.3.25
   H2O + 1D-myo-inositol 3-phosphate(2-) => myo-inositol + phosphate  (cytosol)
   Genes: ABNIH22_RS21655

3. Myo-Inositol 4-Phosphatase (MI4PP), EC 3.1.3.25
   H2O + 1D-myo-inositol 4-phosphate(2-) => myo-inositol + phosphate  (cytosol)
   Genes: ABNIH22_RS21655